One subsystem of 1120926.3 (emmamglass/ProbioticsAndWomensHealth), a genome-scale metabolic model of Acinetobacter gerneri DSM 14967 = CIP 107464 = MTCC 9824: 10 reactions and 16 genes.
The model file names no subsystems; reactions are grouped by the subsystem or pathway that their identifiers have in BiGG, VMH, KEGG or MetaCyc, so a group may be only a fragment of its pathway.
Gene identifiers with a prefix, such as dat:HRM2_08670, appear to be sequence matches in KEGG and can belong to other species.

reaction | equation | compartment | EC | gene rule | PMID
Protein-N(pai)-phosphohistidine:sugar N(pai)-phosphotransferase | D-Mannitol + Protein N-pros-phosphohistidine <=> Protein histidine + 1-O-phosphonato-D-mannitol | cytosol | 2.7.1.69 | dat:HRM2_08670 | -
D-Mannose 6-phosphate 1,6-phosphomutase | D-Mannose1-phosphate <=> D-mannose-6-phosphate | cytosol | 5.4.2.8 | adv:DJ533_15225 or agu:AS4_42370 | -
D-mannose-6-phosphate aldose-ketose-isomerase | D-mannose-6-phosphate <=> 6-O-phosphonato-beta-D-fructofuranose | cytosol | 5.3.1.8 | asj:AsACE_CH02798 | -
ATP:D-fructose 6-phosphotransferase | ATP + D-Fructose <=> ADP + H+ + 6-O-phosphonato-beta-D-fructofuranose | cytosol | 2.7.1.1, 2.7.1.4 | micg:GJV80_01630 or bme:BMEI1779 | -
Mannose-1-Phosphate Guanylyltransferase | GTP + D-Mannose1-phosphate => GDP-mannose + PPi | cytosol | 2.7.7.13 | nde:NIDE3388 or asj:AsACE_CH02798 or ful:C4N20_04100 | -
D-Allose-6-Phosphate Aldose-Ketose-Isomerase | D-Allose 6-phosphate <=> Allulose 6-phosphate | cytosol | 5.3.1.- | twi:Thewi_0157 or hor:Hore_17930 | -
D-sorbitol-6-phosphate:NAD 2-oxidoreductase | D-mannitol-1-phosphate + NAD <=> NADH + H+ + D-fructose-6-phosphate | cytosol | 1.1.1.140 | pft:JBW_01379 | -
beta-D-Fructan fructohydrolase | Levan + H2O <=> D-Fructose | cytosol | 3.2.1.80 | marf:CJ739_2575 | -
ATP:D-fructose 1-phosphotransferase | D-Fructose + ATP <=> D-fructose-1-phosphate + ADP + H+ | cytosol | 2.7.1.3 | tcy:Thicy_1233 or tao:THIAE_02530 or thig:FE785_07600 | -
D-Fructose 1-phosphate D-glyceraldehyde-3-phosphate-lyase | D-fructose-1-phosphate <=> Glycerone-phosphate + D-Glyceraldehyde | cytosol | 4.1.2.13 | aber:BSR55_09765 | -

Subsystem: Fructose and mannose metabolism